model (kaist-sbml/gem): Pyrimidine metabolism
Organism: Streptomyces coelicolor A3(2)
47 reactions and 33 genes.

1. Cytidine hydrolase (CYTDH), EC 3.2.2.3, 3.2.2.8
   Cytidine + H2O → D-Ribose + Cytosine  (cytoplasm)
   Genes: SCO3779

2. Cytosine deaminase (CSND), EC 3.5.4.1
   Cytosine + H+ + H2O → Uracil + Ammonium  (cytoplasm)
   Genes: SCO4634

3. deoxyuridine phosphorylase (DURIPP), EC 2.4.2.1, 2.4.2.2, 2.4.2.3
   Phosphate + Deoxyuridine ⇌ Uracil + 2-Deoxy-D-ribose 1-phosphate  (cytoplasm)
   Genes: SCO4890

4. thymidine phosphorylase (TMDPP), EC 2.4.2.2, 2.4.2.4
   Phosphate + Thymidine ⇌ 2-Deoxy-D-ribose 1-phosphate + Thymine  (cytoplasm)
   Genes: SCO4890

5. uracil phosphoribosyltransferase (UPPRT), EC 2.4.2.9
   5-Phospho-alpha-D-ribose 1-diphosphate + Uracil → Diphosphate + UMP  (cytoplasm)
   Genes: SCO1488 or SCO4041

6. UMP kinase (UMPK), EC 2.7.4.14, 2.7.4.22, 2.7.4.4
   ATP + UMP ⇌ ADP + UDP  (cytoplasm)
   Genes: SCO5626 or SCO1760

7. 2',3'-cyclic-nucleotide phosphodiesterase (UMP) (23PDE2e)
   2',3'-Cyclic UMP + H2O → 3'-UMP + H+  (extracellular)
   Genes: SCO2015

8. 3'-nucleotidase (UMP) (3NTD2e)
   3'-UMP + H2O → Phosphate + Uridine  (extracellular)
   Genes: SCO2015

9. 2',3'-cyclic-nucleotide phosphodiesterase (CMP) (23PDE4e)
   2',3'-Cyclic CMP + H2O → 3'-cmp + H+  (extracellular)
   Genes: SCO2015

10. 3'-nucleotidase (CMP) (3NTD4e)
   3'-cmp + H2O → Phosphate + Cytidine  (extracellular)
   Genes: SCO2015

11. cytidine deaminase (CYTD), EC 3.5.4.5
   Cytidine + H+ + H2O → Uridine + Ammonium  (cytoplasm)
   Genes: SCO4889 or SCO5680

12. Uridine hydrolase (URIH), EC 3.2.2.3
   Uridine + H2O → Uracil + D-Ribose  (cytoplasm)
   Genes: SCO3779

13. cytidylate kinase (CMP) (CYTK1), EC 2.7.4.14, 2.7.4.25
   ATP + CMP ⇌ CDP + ADP  (cytoplasm)
   Genes: SCO1760

14. nucleoside-diphosphate kinase (ATP:CDP) (NDPK3), EC 2.7.4.6
   CDP + ATP ⇌ CTP + ADP  (cytoplasm)
   Genes: SCO2612

15. dCTP deaminase (DCTPD2), EC 3.5.4.13
   CTP + H+ + H2O → UTP + Ammonium  (cytoplasm)
   Genes: SCO3678

16. nucleoside-diphosphate kinase (ATP:UDP) (NDPK2), EC 2.7.4.6
   ATP + UDP ⇌ UTP + ADP  (cytoplasm)
   Genes: SCO2612

17. Nucleoside triphosphate pyrophosphorylase (utp) (NTPP8), EC 3.6.1.8, 3.6.1.9
   H2O + UTP → UMP + Diphosphate + H+  (cytoplasm)
   Genes: SCO3100

18. CTP synthase (NH3) (CTPS1), EC 6.3.4.2
   ATP + UTP + Ammonium → CTP + Phosphate + ADP + 2 H+  (cytoplasm)
   Genes: SCO1776

19. nucleoside-triphosphatase (CTP) (NTP5), EC 3.6.1.15, 3.6.1.5
   CTP + H2O → CDP + Phosphate + H+  (cytoplasm)
   Genes: SCO6149

20. ribonucleoside-diphosphate reductase (CDP) (RNDR3), EC 1.17.4.1
   CDP + Reduced thioredoxin → dCDP + H2O + Oxidized thioredoxin  (cytoplasm)
   Genes: ((SCO5225 and SCO5226) or SCO5805) and (SCO0885 or SCO3889 or SCO5419 or SCO5438)

21. cytidylate kinase (dCMP) (CYTK2), EC 2.7.4.13, 2.7.4.14, 2.7.4.25
   dCMP + ATP ⇌ ADP + dCDP  (cytoplasm)
   Genes: SCO1760

22. nucleoside-diphosphate kinase (ATP:dCDP) (NDPK7), EC 2.7.4.6
   ATP + dCDP ⇌ dCTP + ADP  (cytoplasm)
   Genes: SCO2612

23. dCTP deaminase (DCTPD), EC 3.5.4.13
   H+ + H2O + dCTP → dUTP + Ammonium  (cytoplasm)
   Genes: SCO3678

24. dUTP diphosphatase (DUTPDP), EC 3.6.1.-, 3.6.1.23, 3.6.1.9
   dUTP + H2O → dUMP + Diphosphate + H+  (cytoplasm)
   Genes: SCO5868

25. nucleoside-diphosphate kinase (ATP:dUDP) (NDPK6), EC 2.7.4.6
   dUDP + ATP ⇌ dUTP + ADP  (cytoplasm)
   Genes: SCO2612

26. Nucleoside triphosphate pyrophosphorylase (dctp) (NTPP3), EC 3.6.1.12, 3.6.1.65, 3.6.1.9
   H2O + dCTP → dCMP + Diphosphate + H+  (cytoplasm)
   Genes: SCO3100

27. thioredoxin reductase (NADPH) (TRDR), EC 1.6.4.5, 1.8.1.9
   NADPH + Oxidized thioredoxin + H+ → Reduced thioredoxin + NADP+  (cytoplasm)
   Genes: (SCO3890 or SCO6834 or SCO7298) and (SCO0885 or SCO3889 or SCO5419 or SCO5438)

28. ribonucleoside-diphosphate reductase (UDP) (RNDR4), EC 1.17.4.1
   UDP + Reduced thioredoxin → dUDP + H2O + Oxidized thioredoxin  (cytoplasm)
   Genes: ((SCO5225 and SCO5226) or SCO5805) and (SCO0885 or SCO3889 or SCO5419 or SCO5438)

29. ribonucleoside-diphosphate reductase (CDP) (mycothiol) (RNDR3c)
   CDP + 2 mycothiol (reduced) → H2O + mycothiol (oxidized - dimer) + dCDP  (cytoplasm)
   Genes: (SCO5225 and SCO5226) or SCO5805

30. Nucleoside triphosphate pyrophosphorylase (ctp) (NTPP4), EC 3.6.1.65, 3.6.1.8, 3.6.1.9
   CTP + H2O → Diphosphate + H+ + CMP  (cytoplasm)
   Genes: SCO3100

31. CTP synthase (glutamine) (CTPS2), EC 6.3.4.2
   UTP + ATP + H2O + L-Glutamine → CTP + Phosphate + ADP + L-Glutamate + 2 H+  (cytoplasm)
   Genes: SCO1776

32. deoxycytidine deaminase (DCYTD), EC 3.5.4.5
   H+ + Deoxycytidine + H2O → Deoxyuridine + Ammonium  (cytoplasm)
   Genes: SCO4889 or SCO5680

33. deoxyuridine kinase (ATP:Deoxyuridine) (DURIK1), EC 2.7.1.145, 2.7.1.21
   ATP + Deoxyuridine → dUMP + ADP + H+  (cytoplasm)
   Genes: SCO5845

34. 5'-nucleotidase (dUMP) (NTD1e)
   H2O + dUMP → Phosphate + Deoxyuridine  (extracellular)
   Genes: SCO4152

35. 5'-nucleotidase (UMP) (NTD2e), EC 3.1.3.5
   UMP + H2O → Phosphate + Uridine  (extracellular)
   Genes: SCO4152

36. 5'-nucleotidase (dCMP) (NTD3e)
   dCMP + H2O → Deoxycytidine + Phosphate  (extracellular)
   Genes: SCO4152

37. 5'-nucleotidase (CMP) (NTD4e), EC 3.1.3.5, 3.1.3.91
   CMP + H2O → Phosphate + Cytidine  (extracellular)
   Genes: SCO4152

38. 5'-nucleotidase (dTMP) (NTD5e)
   H2O + dTMP → Phosphate + Thymidine  (extracellular)
   Genes: SCO4152

39. ribonucleoside-diphosphate reductase (UDP) (mycothiol) (RNDR4c)
   UDP + 2 mycothiol (reduced) → H2O + mycothiol (oxidized - dimer) + dUDP  (cytoplasm)
   Genes: (SCO5225 and SCO5226) or SCO5805

40. thymidine kinase (ATP:thymidine) (TMDK1), EC 2.7.1.145, 2.7.1.21
   ATP + Thymidine → dTMP + ADP + H+  (cytoplasm)
   Genes: SCO5845

41. dTMP kinase (DTMPK), EC 2.7.4.12, 2.7.4.13, 2.7.4.9
   ATP + dTMP ⇌ dTDP + ADP  (cytoplasm)

42. nucleoside-diphosphate kinase (ATP:dTDP) (NDPK4), EC 2.7.4.6
   ATP + dTDP ⇌ dTTP + ADP  (cytoplasm)
   Genes: SCO2612

43. aspartate carbamoyltransferase (ASPCT), EC 2.1.3.2
   Carbamoyl phosphate + L-Aspartate → N-Carbamoyl-L-aspartate + Phosphate + H+  (cytoplasm)
   Genes: SCO1487

44. dihydroorotase (DHORTS), EC 3.5.2.3
   (S)-Dihydroorotate + H2O ⇌ N-Carbamoyl-L-aspartate + H+  (cytoplasm)
   Genes: SCO1486

45. dihydroorotic acid (menaquinone-9) (DHORD5)
   (S)-Dihydroorotate + Menaquinone 9 → Menaquinol 9 + Orotate  (cytoplasm)
   Genes: SCO1482

46. orotate phosphoribosyltransferase (ORPT), EC 2.4.2.10
   Orotidine 5'-phosphate + Diphosphate ⇌ 5-Phospho-alpha-D-ribose 1-diphosphate + Orotate  (cytoplasm)
   Genes: SCO3650

47. orotidine-5'-phosphate decarboxylase (OMPDC), EC 4.1.1.23
   H+ + Orotidine 5'-phosphate → UMP + CO2  (cytoplasm)
   Genes: SCO1481

Genes: SCO3779, SCO2015, SCO4634, SCO4889, SCO5680, SCO1760, SCO3678, SCO5845, SCO4890, SCO5868, SCO2612, SCO4152, SCO6149, SCO3100, SCO5225, SCO5226, SCO5805, SCO0885, SCO3889, SCO5419, SCO5438, SCO5626, SCO1488, SCO4041, SCO3890, SCO6834, SCO7298, SCO1487, SCO1776, SCO1482, SCO1486, SCO1481, SCO3650